AGORA2 Streptococcus agalactiae PR06: Glutathione metabolism
Organism: Streptococcus agalactiae PR06
5 reactions and 6 genes.

reaction | equation | compartment | EC | gene rule | PMID
Alanyl Aminopeptidase (Cys-Gly) | L-cysteinylglycine + H2O -> L-cysteine + Glycine | cytosol | 3.4.11.1, 3.4.11.2, 3.4.11.23, 3.4.13.-, 3.4.13.18 | (G423_RS0107295 or QOR44_RS04050) or G423_RS0101280 | -
Gamma-Glutamylcysteine Synthetase | ATP + L-cysteine + L-glutamate -> ADP + gamma-L-Glutamyl-L-cysteine + H+ + phosphate | cytosol | 6.3.2.2 | G423_RS0104345 | -
Glutathione Synthetase | ATP + gamma-L-Glutamyl-L-cysteine + Glycine -> ADP + Reduced glutathione + H+ + phosphate | cytosol | 6.3.2.3 | G423_RS0104345 | -
glutathione disulfide reductase | 2 Reduced glutathione + NADP+ <-> Oxidized glutathione + H+ + NADPH | cytosol | 1.8.1.7 | G423_RS0101875 | -
trypanothione:hydroperoxide oxidoreductase | N1,N8-Bis(glutathionyl)spermidine + Hydroperoxide <-> H2O + ROH + Trypanothione disulfide | cytosol | - | ahpC | -